One subsystem of KBase model GCF_000012085.2, a genome-scale metabolic model of Borrelia turicatae 91E135: 5 reactions and 3 genes.
The model file names no subsystems; reactions are grouped by the subsystem or pathway that their identifiers have in BiGG, VMH, KEGG or MetaCyc, so a group may be only a fragment of its pathway.

- H2O + Bactoprenyl diphosphate => Phosphate + 2 H+ + Undecaprenylphosphate in the cytosol. Undecaprenyl-diphosphate phosphohydrolase (EC 3.6.1.27), encoded by BT0_RS01285.
- Undecaprenylphosphate + UDPMurAc(oyl-L-Ala-D-gamma-Glu-L-Lys-D-Ala-D-Ala) <=> UMP + MurAc(oyl-L-Ala-D-gamma-Glu-L-Lys-D-Ala-D-Ala)-diphospho- undecaprenol in the cytosol. UDPMurAc(oyl-L-Ala-D-gamma-Glu-L-Lys-D-Ala-D-Ala):undecaprenyl-phosphate phospho-N-acetylmuramoyl-pentapeptide-transferase (EC 2.7.8.13), encoded by BT0_RS01510.
- Undecaprenylphosphate + UDP-N-acetylmuramoyl-L-alanyl-D-glutamyl-6-carboxy-L-lysyl-D-alanyl- D-alanine <=> UMP + Undecaprenyl-diphospho-N-acetylmuramoyl-L-alanyl-D-glutamyl-meso-2-6-diaminopimeloyl-D-alanyl-D-alanine in the cytosol. UDP-N-acetylmuramoyl-L-alanyl-gamma-D-glutamyl-meso-2,6-diaminopimeloyl-D-alanyl-D-alanine:undecaprenyl-phosphate phospho-N-acetylmuramoyl-pentapeptide-transferase (EC 2.7.8.13), encoded by BT0_RS01510.
- UDP-N-acetylglucosamine + Undecaprenyl-diphospho-N-acetylmuramoyl-L-alanyl-D-glutamyl-meso-2-6-diaminopimeloyl-D-alanyl-D-alanine <=> UDP + Undecaprenyl-diphospho-N-acetylmuramoyl--N-acetylglucosamine-L-ala-D-glu-meso-2-6-diaminopimeloyl-D-ala-D-ala in the cytosol. UDP-N-acetyl-D-glucosamine:undecaprenyl-diphospho-N-acetylmuramoyl-L-alanyl-gamma-D-glutamyl-meso-2,6-diaminopimeloyl-D-alanyl-D-alanine 4-beta-N-acetylglucosaminlytransferase (EC 2.4.1.227), encoded by BT0_RS03905.
- UDP-N-acetylglucosamine + MurAc(oyl-L-Ala-D-gamma-Glu-L-Lys-D-Ala-D-Ala)-diphospho- undecaprenol <=> UDP + Undecaprenyl-diphospho-N-acetylmuramoyl-(N-acetylglucosamine)-L-alanyl-gamma-D-glutamyl-L-lysyl-D-alanyl-D-alanine in the cytosol. UDP-N-acetyl-D-glucosamine:N-acetyl-alpha-D-muramyl(oyl-L-Ala-gamma-D-Glu-L-Lys-D-Ala-D-Ala)-diphosphoundecaprenol 4-beta-N-acetylglucosaminlytransferase (EC 2.4.1.227), encoded by BT0_RS03905.

Subsystem: Peptidoglycan biosynthesis